Cardiolipin Biosynthesis CL(i-12:0/i-21:0/i-19:0/18:2(9Z,11Z)) (SMP0054205, PW055113)

Organism: Homo sapiens
Category: Disease

Reactions
1. NADH + Dihydroxyacetone phosphate + Hydrogen Ion => NAD + Glycerol 3-phosphate; catalyst: Glycerol-3-phosphate dehydrogenase [NAD(+)], cytoplasmic (GPD1)
2. Isododecanoyl-CoA + Glycerol 3-phosphate => Coenzyme A + LPA(i-12:0/0:0); catalyst: Glycerol-3-phosphate acyltransferase 1, mitochondrial (GPAM)
3. LPA(i-12:0/0:0) + Isoheneicosanoyl-CoA => Coenzyme A + PA(i-12:0/i-21:0); catalyst: 1-acyl-sn-glycerol-3-phosphate acyltransferase epsilon (AGPAT5)
4. Cytidine triphosphate + PA(i-12:0/i-21:0) => CDP-DG(i-12:0/i-21:0) + Pyrophosphate; catalyst: Phosphatidate cytidylyltransferase 2 (CDS2); EC 2.7.7.41
5. CDP-DG(i-12:0/i-21:0) + Glycerol 3-phosphate => Cytidine monophosphate + PGP(i-12:0/i-21:0); catalyst: CDP-diacylglycerol--glycerol-3-phosphate 3-phosphatidyltransferase, mitochondrial (PGS1); EC 2.7.8.5
6. Water + PGP(i-12:0/i-21:0) => Phosphate + PG(i-12:0/i-21:0); catalyst: Phosphatidylglycerophosphatase and protein-tyrosine phosphatase 1 (PTPMT1)
7. CDP-DG(i-19:0/18:2(9Z,11Z)) + PG(i-12:0/i-21:0) => Cytidine monophosphate + CL(i-12:0/i-21:0/i-19:0/18:2(9Z,11Z)); catalyst: Cardiolipin synthase (CRLS1)

Linked pathways
Glycolysis via Dihydroxyacetone phosphate

Proteins
Phosphatidate cytidylyltransferase 2 (CDS2, O95674); Cardiolipin synthase (CRLS1, Q9UJA2); CDP-diacylglycerol--glycerol-3-phosphate 3-phosphatidyltransferase, mitochondrial (PGS1, Q32NB8); Glycerol-3-phosphate acyltransferase 1, mitochondrial (GPAM, Q9HCL2); Glycerol-3-phosphate dehydrogenase [NAD(+)], cytoplasmic (GPD1, P21695); Phosphatidylglycerophosphatase and protein-tyrosine phosphatase 1 (PTPMT1, Q8WUK0); 1-acyl-sn-glycerol-3-phosphate acyltransferase epsilon (AGPAT5, Q9NUQ2)

Metabolites
CDP-DG(i-12:0/i-21:0); CDP-DG(i-19:0/18:2(9Z,11Z)); CL(i-12:0/i-21:0/i-19:0/18:2(9Z,11Z)); Coenzyme A; Cytidine monophosphate; Cytidine triphosphate; Dihydroxyacetone phosphate; Glycerol 3-phosphate; Hydrogen Ion; Isododecanoyl-CoA; Isoheneicosanoyl-CoA; LPA(i-12:0/0:0); NAD; NADH; PA(i-12:0/i-21:0); PG(i-12:0/i-21:0); PGP(i-12:0/i-21:0); Phosphate; Pyrophosphate; Water

Description
Cardiolipin (CL) is an important component of the inner mitochondrial membrane where it constitutes about 20% of the total lipid composition. It is essential for the optimal function of numerous enzymes that are involved in mitochondrial energy metabolism. (Wikipedia) Cardiolipin biosynthesis occurs mainly in the mitochondria, but there also exists an alternative synthesis route for CDP-diacylglycerol that takes place in the endoplasmic reticulum. This second route may supplement this pathway. All membrane-localized enzymes are coloured dark green in the image. First, dihydroxyacetone phosphate (or glycerone phosphate) from glycolysis is used by the cytosolic enzyme glycerol-3-phosphate dehydrogenase [NAD(+)] to synthesize sn-glycerol 3-phosphate. Second, the mitochondrial outer membrane enzyme glycerol-3-phosphate acyltransferase esterifies an acyl-group to the sn-1 position of sn-glycerol 3-phosphate to form 1-acyl-sn-glycerol 3-phosphate (lysophosphatidic acid or LPA). Third, the enzyme 1-acyl-sn-glycerol-3-phosphate acyltransferase converts LPA into phosphatidic acid (PA or 1,2-diacyl-sn-glycerol 3-phosphate) by esterifying an acyl-group to the sn-2 position of the glycerol backbone. PA is then transferred to the inner mitochondrial membrane to continue cardiolipin synthesis. Fourth, magnesium-dependent phosphatidate cytidylyltransferase catalyzes the conversion of PA into CDP-diacylglycerol. Fifth, CDP-diacylglycerol--glycerol-3-phosphate 3-phosphatidyltransferase synthesizes phosphatidylglycerophosphate (PGP). Sixth, phosphatidylglycerophosphatase and protein-tyrosine phosphatase dephosphorylates PGP to form phosphatidylglycerol (PG). Last, cardiolipin synthase catalyzes the synthesis of cardiolipin by transferring a phosphatidyl group from a second CDP-diacylglycerol to PG. It requires a divalent metal cation cofactor. Newly synthesized cardiolipins undergo remodeling, a process carried out by the enzyme tafazzin. A mutated tafazzin gene disrupts this post-synthetic remodeling and causes Barth syndrome (BTHS), an X-linked human disease (PMID: 16973164). BTHS patients seem to lack acyl specificity and consequently, many potential cardiolipin species can exist (PMID: 16226238).

References
PMID 16678169, PMID 21173190, PMID 22409430, PMID 18238778, PMID 16460752, PMID 24549054, PMID 7772607, PMID 14702039, PMID 17974005